One subsystem of Generic genome-scale metabolic model of Homo sapiens (QuantitativeBiology/ai-hackathon-humangem), a genome-scale metabolic model of Homo sapiens: 1652 reactions (part 1 of 2).

Boundary reactions, extracellular, leaves the system: 1-Acyl Phosphoglycerol; fatty acid 9-cis-retinol; adrenic acid; eicosanoate; arachidonate; ATP; Beta-Tocopherol; DPA; ceramide-1P pool; DHA; 1,2-diacylglycerol-LD-TAG pool; (4Z,7Z,10Z,13Z,16Z)-DPA; dihomo-gamma-linolenate; omega-3-arachidonic acid; elaidate; Ley Glycolipid; (S)-Glycerate; glycogenin G4G7; Glycogen, Structure 4 (Glycogenin-1,6-{2[1,4-Glc], [1,4-Glc]}); Glycogen, Structure 5 (Glycogenin-2[1,4-Glc]); palmitolate; cerotic acid; histamine; margaric acid; lignocerate; (6Z,9Z)-octadecadienoic acid; gamma-linolenate; 2-lysolecithin pool; 1-acylglycerol-3P pool; nervonic acid; PC-LD pool; PE-LD pool; PG-CL pool; (3S)-phytanic acid; PS-LD pool; pentadecylic acid; retinyl-ester; 9-cis-retinol; 11-cis-retinol; stearidonic acid; TAG-VLDL pool; (6Z,9Z,12Z,15Z,18Z,21Z)-THA; (9Z,12Z,15Z,18Z,21Z)-TPA; (6Z,9Z,12Z,15Z,18Z)-TPA; (9Z,12Z,15Z,18Z)-TTA; EPA; myristic acid; cis-vaccenic acid; Cholesterol Ester; cholesterol-ester pool; cholest-5-ene-3beta,7alpha,24(S)-triol; cholest-5-ene-3beta,7alpha,25-triol; cholest-5-ene-3beta,7alpha,27-triol; 4-aminobutanal; 6-[(1S,2R)-1,2-dihydroxy-3-triphosphooxypropyl]-7,8-dihydropterin; CTP; dGMP; dGTP; glycerone; DHAP; dTMP; dTTP; FAD; formaldehyde; glucose-1-phosphate; isomaltose; 3-keto-beta-D-galactose; lactose-6-phosphate; 3-ketolactose; gamma-glutamyl-beta-cyanoalanine; uroporphyrinogen I; coproporphyrinogen I; gamma-glutamyl-3-aminopropiononitrile; GM2; GM1; PRPP; UDP-glucose; prostaglandin H2; prostaglandin I2; CDP; dTDP; L-3-cyanoalanine; antichymotrypsin; antitrypsin; apoA1; fibrinogen; haptoglobin; plasminogen; prothrombin; MAM00186e; chitobiose; taurolithocholate; glycolithocholate; tauroursodeoxycholate; glycoursodeoxycholate; sulfochenodeoxycholate; Gm4-Pool; glutathionyl-leukotriene C4; S-glutathionyl-2-4-dinitrobenzene; S-glutathionyl-ethacrynic acid; lithocholate; ursodeoxycholate; sulfoglycolithocholate; sulfotaurolithocholate; reverse triiodthyronine; prostaglandin A1; prostaglandin A2; prostaglandin B1; prostaglandin B2; prostaglandin C1; prostaglandin C2; prostaglandin D1; prostaglandin D3; prostaglandin E3; prostaglandin F1alpha; prostaglandin F2beta; prostaglandin G2; malonyl-CoA; eicosanoyl-CoA; CoA; 3-oxodocosanoyl-CoA; spermine monoaldehyde; spermidine monoaldehyde 2; spermidine dialdehyde; hypothiocyanite; spermidine monoaldehyde 1; maltopentaose; beta-casomorphin; beta-casomorphin (1-6); neocasomorphin; neocasomorphin (1-5); apelin-13; apelin-(1-12); maltoheptaose; maltononaose; cyanosulfurous acid anion; Cyanate; 2,3-cyclic-UMP; 3-UMP; kinetensin; kinetensin 1-7; kinetensin 1-8; neuromedin N; neuromedin N(1-4); kinetensin 1-3; kinetensin 4-8; N-acetyl-seryl-aspartyl-lysyl-proline; N-acetyl-seryl-aspartate; lysyl-proline; hypochlorite.

Boundary reactions, extracellular, leaves the system: nitryl-chloride; gamma-CEHC-glucuronide; gamma-carboxyethyl-hydroxychroman; UDP-galactose; ceramide pool; D-galactosyl-N-acylsphingosine; alloxan; CDP-ethanolamine; 1,2-Diacyl-Sn-Glycerol (Didodecanoyl, N-C12:0); alpha-CEHC-glucuronide; 3-carboxy-alpha-chromanol; hepoxilin A3; 3-Hydroxy Butyryl Carnitine; 3-Hydroxydodecanoylcarnitine; 3-Hydroxydecanoylcarnitine; 3-Hydroxyhexadecenoylcarnitine; 3-Hydroxyhexadecanoylcarnitine; 3-Hydroxy-Isovaleryl Carnitine; 3-Hydroxyoctadecadienoylcarnitine; 3-Hydroxyoctadecanoyl Carnitine; 3-Hydroxy-Octadecenoyl Carnitine; 3-Hydroxy-Tetradecanoyl Carnitine; 3-Hydroxy Tetradecenoyl-7-Carnitine; 3-Hydroxy Trans7,10-Hexadecadienoyl Carnitine; 3-Hydroxy Trans5,8Tetradecadienoyl Carnitine; Decenoyl Carnitine; Decanoyl Carnitine; Sebacoyl Carnitine; Dodecanedioyl Carnitine; hexadecanedioic acid mono-L-carnitine ester; malonyl-carnitine; O-butanoylcarnitine; Succinyl Carnitine; Tiglyl Carnitine; Glutaryl Carnitine; Hexanoyl Carnitine; Adipoyl Carnitine; Octenoyl Carnitine; L-octanoylcarnitine; Suberyl Carnitine; Dodecenoyl Carnitine; dodecanoylcarnitine; Decadienoyl Carnitine; cis-erucic acid; behenic acid; docosanedioic acid; Isovaleryl Carnitine; Tetradecadienoyl Carnitine; Tetradecenoyl Carnitine; benzo[a]pyrene; naphthalene; aflatoxin B1; trichloroethene; bromobenzene; 7,12-dimethylbenz[a]anthracene; 4-(n-nitrosomethylamino)-1-(3-pyridyl)-1-butanone; 1-nitronaphthalene; 1,1-dichloroethylene; 1,2-dibromoethane; cobamide-coenzyme; D-alanyl-D-alanine; Beta-Glucans; carnosine; 3alpha,12alpha-dihydroxy-5beta-cholanate; Beta Glucan-Glycocholate Complex; beta glucan-taurocholic acid complex; beta glucan-taurodeoxycholic acid complex; Glycyl-Glycine; Glycylsarcosine; Gums; guar gum-deoxyxholic acid complex; Guar Gum-Glycocholate Complex; guar gum-taurocholic acid complex; Leucyl-Glycine; Leucylleucine; Pectin; pectin-deoxycholic acid complex; Pectin-Glycocholate Complex; pectin-taurocholic acid complex; Psyllium; psillium-glycocholic acid complex; psyllium-taurocholic acid complex; psyllium-taurodeoxycholic acid complex; S-Sulfo-L-Cysteine; taurodeoxycholate; cysteamine; dephospho-CoA; FMN; hypotaurine; phosphopantetheine; pantetheine; ubiquinone; ubiquinol; 4-hydroxyphenylpyruvate; 3-methyl-2-oxobutyrate; 2-oxo-3-methylvalerate; 4-methyl-2-oxopentanoate; 5-methylthioadenosine; TAG-extraction; chylomicron; 5-oxoproline; SAH; AICAR; anthranilate; N-carbamoyl-L-aspartate; SMCFA-blood-pool; NEFA blood pool in; (3R)-phytanic acid; VLDL; HDL; LDL; chylomicron remnant; VLDL remnant; HDL remnant; LDL remnant; NEFA blood pool out; CO2; alanine; cysteine; NH3; urate; H+; glycerol; acetate; ornithine; sulfite; phospholipids extracellular pool; methylimidazoleacetic acid; 4-aminobutyrate; dopamine; noradrenaline; 5-hydroxy-L-tryptophan; adrenaline; D-aspartate; D-alanine; ethanol; 5-formyl-THF; PNP; lactose; H2S; 1-methylnicotinamide; thiamin-P; thiamin-PPP; heme; dihydroneopterin; biocytin; heparan sulfate proteoglycan; keratan sulfate I; keratan sulfate I, degradation product 1; keratan sulfate II (core 2-linked).

Boundary reactions, extracellular, leaves the system: keratan sulfate II (core 4-linked); chondroitin sulfate A (GalNAc4S-GlcA) proteoglycan; chondroitin sulfate B - dermatan sulfate (IdoA2S-GalNAc4S) proteoglycan; chondroitin sulfate C (GalNAc6S-GlcA) proteoglycan; chondroitin sulfate D (GlcNAc6S-GlcA2S) proteoglycan; chondroitin sulfate E (GalNAc4,6diS-GlcA) proteoglycan; hyaluronate; hyaluronan biosynthesis, precursor 1; de-Fuc form of PA6; PA6; n2m2nmasn; sialyl-Tn antigen; disialyl-T antigen; estradiol-17beta 3-glucuronide; LPL; sarcosine; acetoacetate; pyruvate; (R)-3-hydroxybutanoate; L-lactate; D-lactate; mannose; xylitol; fructose; galactose; ADP-ribose; nicotinate; retinol; iodide; nitrite; alpha-tocotrienol; gamma-tocotrienol; ITP; dITP; hemoglobin; ascorbate; hydrogen-cyanide; homoserine; lepidimoide; leukotriene F4; malonate; oxalate; chitin-component; glucosamine; selenate; 2-acetyl-1-alkyl-sn-glycero-3-phosphocholine; 1-organyl-2-lyso-sn-glycero-3-phosphocholine; citrulline; apoC-lys; D-xylose; glycophosphatidylinositol-(GPI)-anchored-protein-precursor; 10-formyl-THF; 10-formyl-THF-glu(5); 10-formyl-THF-glu(6); 10-formyl-THF-glu(7); fatty acid pool; 13-cis-retinoyl-glucuronide; 24R,25-dihyoxyvitamin D2; (24R)-24,25-dihydroxycalciol; 4-nitrocatechol; 25-hydroxyvitamin D2; calcidiol; 2-hydroxybutyrate; 2-methylcitrate; 3,4-dihydroxyphenylethyleneglycol; L-dopa; cGMP; L-3-amino-isobutanoate; D-3-amino-isobutanoate; 4-hydroxy-debrisoquine; 4-hydroxyphenylacetate; isocaproic-aldehyde; 4-hydroxy-tolbutamide; 4-nitrophenyl-sulfate; 4-pyridoxate; 5-alpha-dihydrotestosterone; 5alpha-dihydrotestosterone-glucuronide; 5alpha-dihydrotestosterone-sulfate; pentaglutamyl-folate(DHF); 5-hydroxy-omeprazole; 5-methyl-THF; pentaglutamyl-folate(THF); hexaglutamyl-folate(DHF); 6beta-hydroxytestosterone; hexaglutamyl-folate(THF); heptaglutamyl-folate(DHF); heptaglutamyl-folate(THF); L-arabitol; acetaldehyde; acetone; type III A glycolipid; type IIIAb; N-acetylglucosamine; acetylcholine; sialyl(1,3)-sialyl(2,6)-galactosylgloboside; sialyl(2,3)-sialyl(2,6)-galactosylgloboside; 3,8-LD1; disialylgalactosylgloboside; VI3NeuAc-nLc6Cer; adenine; adenosine; ADP; ADP-ribose-2-phosphate; etiocholan-3alpha-ol-17-one 3-glucuronide; 1-alkyl-2-lysoglycerol-3-phosphocholine; AKG; beta-alanine; aldosterone; AMP; androsterone; androsterone-glucuronide; antipyrine; alpha-pinene-oxide; (+)-alpha-pinene; 20alpha-hydroxy-4-pregnen-3-one; L-arabinose; bilirubin-bisglucuronoside; bilirubin-monoglucuronoside; bilirubin; cAMP; beta-carotene; (-)-trans-carveol; calcitroic acid; cys-gly; cholate; glycocholate; taurocholate; glycochenodeoxycholate; taurochenodeoxycholate; citrate; CMP; CO; coumarin; creatine; cytosine; corticosterone; cytidine; deoxycytidine; deoxyadenosine; 5-deoxyadenosine; debrisoquin; deoxyguanosine; dehydroascorbic acid; dehydroepiandrosterone sulfate; dihydrofolate; digalactosylceramidesulfate; deoxyinosine; edaravone; 2,6-dimethylheptanoyl-carnitine; dopamine-3-O-sulfate.

Boundary reactions, extracellular, leaves the system: deoxyribose; deoxyuridine; aflatoxin B1-exo-8,9-epoxide; ebastine; hydroxylated-ebastine; estradiol-17beta; 16-glucuronide-estriol; estrone-glucuronide; estrone 3-sulfate; formate; III3Fuc-nLc6Cer; Leb Glycolipid; fucacgalfucgalacglcgalgluside heparan sulfate; IV3NeuAc,III3Fuc-nLc4Cer; IV3Neu5Ac,III4Fuc-Lc4Cer; fucfuc132galacglcgal14acglcgalgluside heparan sulfate; fucfucfucgalacglc13galacglcgal14acglcgalgluside heparan sulfate; fucfucfucgalacglcgal14acglcgalgluside heparan sulfate; lacto-N-fucopentaosyl-III-ceramide; fucgalfucgalacglcgalgluside heparan sulfate; fucosyl-galactosylgloboside; 6-deoxy-L-galactose; gal-glcnac-gal-globoside; galfuc12gal14acglcgalgluside heparan sulfate; galgalfucfucgalacglcgalacglcgal14acglcgalgluside heparan sulfate; galgalgalthcrm heparan sulfate; globoside; GD1beta; (5-L-glutamyl)-L-amino acid; GD1c; GDP; betaine; glycerate; GMP; GP1c; GP1calpha; GQ1b; GQ1balpha; guanosine; GT1a; GSSG; GTP; guanine; H2O2; 4-hydroxy-17beta-estradiol; umbelliferone; 6-hydroxypaclitaxel; hypoxanthine; IDP; IMP; inosine; leukotriene A4; leukotriene B4; leukotriene C4; LTD4; leukotriene E4; limonene; maltose; maltotriose; methanol; L-metanephrine; 3-mercaptolactate-cysteine-disulfide; methylglyoxal; NAD+; NADP+; nifedipine; hydroxy-nifedipine; NO; norepinephrine sulfate; O2-; 9-O-acetylated-GD3; 9-O-acetylated-GT3; hydroxide; omeprazole; (1R,2S)-naphthalene 1,2-oxide; [protein]-L-lysine; perillyl alcohol; phenylacetylglutamine; phylloquinone; progesterone; D-proline; prostaglandin D2; prostaglandin E1; prostaglandin E2; prostaglandin F2alpha; pyridoxamine; pyridoxal; ribitol; retinoyl-glucuronide; ribose; D-serine; (S)-3-sulfolactate; sphingosylphosphorylcholine; sphinganine-1-phosphate; sphingosine-1-phosphate; serotonin; starch structure 1; starch structure 2; succinate; sucrose; D-tagatose; taurine; paclitaxel; thiocyanate; THF; thymine; thymidine; thyroxine; tolbutamide; trehalose; triiodothyronine; 3,5,3-triiodothyronine-4-sulfate; testosterone; testosterone glucuronide; testosterone sulfate; thiosulfate; thromboxane A2; tyramine-O-sulfate; UDP; UMP; uracil; urea; uridine; UTP; vitamin D2; vitamin D3; 12-hydroxydodecanoic acid; 14-hydroxytetradecanoic acid; 16-hydroxyhexadecanoic acid; 19-hydroxytestosterone; galactosylglycerol; maltodecaose; phenylacetylglycine; XTP; itaconate; estriol; etiocholanolone; D-ornithine; D-arginine; ADP-glucose; ADP-mannose; D-ribulose; creatinine; glucose-1,6-bisphosphate; hyodeoxycholate; glycodeoxycholate; L-iduronic acid; 4-nitrophenyl-phosphate; 5-L-gamma-glutamyl; agmatine.

Boundary reactions, extracellular, leaves the system: D-glucitol; G00022; G00032; G00086; N-acetyl-D-mannosamine; orotate; pyridoxal-phosphate; spermine dialdehyde; xanthurenate; homovanillate; G00040; G00079; G00082; G00083; V3(NeuAc)2-Gb5Cer; n5m2masn; coproporphyrin I; coproporphyrin III; gpi_sig; dgpi_prot heparan sulfate; dem2emgacpail_prot heparan sulfate; glcnac-alpha-1,4-core 2; 3-deoxy-D-glycero-D-galacto-2-nonulosonic acid; eumelanin; core 5; core 7; core 8; mem2emgacpail_prot heparan sulfate; 4-hydroxy-all-trans-retinoate; m3gacpail_prot heparan sulfate; spermine; dolichol; glycogen; albumin; propanoate; butyrate; valeric acid; hexanoic acid; heptylic acid; octanoic acid; nonanoic acid; decanoic acid; undecylic acid; 2-phospho-D-glycerate; 5-hydroxyindoleacetate; 3-ureidopropionate; phosphocholine; L-cystathionine; dCMP; dimethylglycine; ethanolamine-phosphate; sn-glycerol-3-PC; glyceraldehyde; guanidinoacetate; homocysteine; isocitrate; 4-hydroxy-2-quinolinecarboxylic acid; L-2-aminoadipate; kynurenine; PEP; quinolinate; xanthosine-5-phosphate; xanthosine; 3-phospho-D-glycerate; 3-hydroxyanthranilate; UDP-glucuronate; 3-hydroxy-L-kynurenine; nicotinate ribonucleotide; orotidine-5-phosphate; sn-glycerol-3-phosphate; argininosuccinate; O-acetylcarnitine; O-propanoylcarnitine; (6Z,9Z)-octadecadienoylcarnitine; octadecenoylcarnitine(5); stearoylcarnitine; L-palmitoylcarnitine; palmitoleoyl-carnitine; 3-Methyl-Thio-Propionate; biomass; chenodiol; LacCer pool; Chylomicron Lipoprotein; steroids; xenobiotics; arachidonate derivatives; 1,2-diacylglycerol-LD-PC pool; N-formyl-L-glutamate; alpha-muricholic acid; beta-muricholic acid; dehydrocholic acid; tauro-alpha-muricholic acid; omega-muricholic acid; taurohyocholic acid; glycohyocholic acid; glycohyodeoxycholic acid; glycodehydrocholic acid; hyocholic acid; tauro-omega-muricholic acid; tauro-beta-muricholic acid; murideoxycholic acid; taurodehydrocholic acid; tauro-hyodeoxycholic acid; 8,9-EET; 12(S)-HPETE; 15(S)-HPETE; 15-keto-prostaglandin F2alpha; 21-hydroxypregnenolone; 2-oxoadipate; 4-hydroxyphenyllactate; 3-hydroxyisobutyrate; hydracrylate; 3-(3-Hydroxy-Phenyl)Propionate Hydroxy Derivative Glucuronide; 3-Methylhistidine; 3-ureidoisobutyrate; 4-acetamidobutanoate; gamma-butyrobetaine; dihydrothymine; 5,6-Dihydrouracil; 5(S)-HPETE; provitamin D3; Acetyl-Glycine; Acetyl-L-Lysine; N-acetylornithine; Acetyl-Threonine; adipic acid; 2-hydroxyadipic acid; SAM; 19-Hydroxyandrost-4-Ene-3,17-Dione; O-Arachidonoyl Ethanolamine; biliverdin; (S)-2-aminobutanoate; N-acetylmethionine; 13(S)-HPODE; 5(S)-HETE; prostaglandin J2; lipoxin A4; lipoxin B4; anandamide; 5,6-EET; 11,12-EET; 14,15-EET; 9(10)-EpOME; 12(13)-EpOME; 6-oxo-prostaglandin F1alpha; 5beta-cholestane-3alpha,7alpha,12alpha,24s,25-pentol; 8-Dehydrocholesterol; N-acetyl-L-alanine; N-acetyl-L-asparagine; 3-hydroxyisovaleric acid.

Boundary reactions, extracellular, leaves the system: 3-O-methyldopa; 6-trans-LTB4; 15(S)-HETrE; (11Z,14Z)-eicosadienoic acid; 15-deoxy-delta-12,14-PGD2; androsterone sulfate; 5,12,20-TriHETE; 15(S)-HEPE; leukotriene B5; 14,15-DiHETE; cortisone; C12:0-Ethanolamide, Didecanoyl Ethanolamide; Dihomo-Gamma-Linolenoyl Ethanolamide; Docosahexaenoyl Ethanolamide; Docosatetraenoyl Ethanolamide (22:4, Delta 7, 10, 13, 16); dodecanedioic acid; (9E)-octadecenoylcarnitine; N-formimino-L-glutamate; methylmalonate; Heptadecanoyl Thanolamide (C17:0); Hexadecenoyl Ethanolamide, C16:1-Ethanolamide (Delta 9); Hexadecanediocacid; homogentisate; homocarnosine; Homocitrulline; hexanoyl-CoA; 20-COOH-LTB4; 20-OH-LTB4; Linoleoyl Ethanolamide; linoleic-carnitine; L-pipecolate; lathosterol; 1-Arachidonoyl Glycerol; 1-Linoleoylglycerol; 1-Oleoylglycerol; 1-Palmitoylglycerol; 1-Stearoylglycerol; (R)-mevalonate; inositol-1-phosphate; N-acetyl-L-aspartate; N-(omega)-hydroxyarginine; Oleoyl Ethanolamide; 1-Arachidonoylglycerophosphoinositol; 1-Palmitoylglycerophosphoinositol; 1-Stearoylglycerophosphoinositol; 2-Linoleoylglycerophosphocholine; 2-Oleoylglycerophosphocholine; 2-Palmitoylglycerophosphocholine; 2-Stearoylglycerophosphocholine; 1-Arachidonoyl-Glycero-3-Phosphocholine; 1-Docosahexaenoylglycerophosphocholine; 1-Eicosadienoylglycerophosphocholine (Delta 11,14); 1-Eicosatrienoylglycerophosphocholine (Delta 11, 14, 17); 1-Heptadecanoylglycerophosphocholine; 1-Linoleoylglycerophosphocholine (Delta 9,12); 1-Myristoylglycerophosphocholine; 1-Pentadecanoylglycerophosphocholine, Sn1-Lpc (15:0); 1-Octadeca-Trienoylglycerophosphocholine, Sn1-Lpc (18:3, Delta 9, 12, 15); 1-Octadeca-Trienoylglycerophosphocholine, Sn1-Lpc (18:3, Delta 6, 9, 12); 1-Nonadecanoylglycerophosphocholine, Sn1-Lpc (19:0); 1-Eicosenoylglycerophosphocholine (Delta 11) ,Sn1-Lpc (20:1); 1-Dihomo-Linolenoylglycerophosphocholine (20:3, Delta 8, 11, 14), Lysopc A C20:3; 1-Eicosatetraenoylglycerophosphocholine (Delta 8, 11, 14, 17), Sn1-Lpc (20:4); 1-Eicosapentenoylglycerophosphocholine (Delta 5, 8, 11, 14, 17), Sn1-Lpc (20:5); 1-Docosatetraenoylglycerophosphocholine (Delta 7, 10, 13, 16), Sn1-Lpc (22:4); 1-Docosapentenoylglycerophosphocholine (Delta 7, 10, 13, 16, 19), Sn1-Lpc (22:5)-W3; 1-Docosapentenoylglycerophosphocholine (Delta 4, 7, 10, 13, 16), Sn1-Lpc (22:5)-W6; 1-Docosahexenoylglycerophosphocholine (Delta 4, 7, 10, 13, 16, 19), Sn1-Lpc (22:6); 1-Lignocericylglycerophosphocholine (24:0), Lysopc A C24; Lysopc A C26:1 (Delta 5); Lysopc A C28:0; Lysopc A C28:1 (Delta 5); 1-Oleoylglycerophosphocholine (Delta 9); 1-Palmitoylglycerophosphocholine; 1-Palmitoleoylglycerophosphocholine (Delta 9); 1-Stearoylglycerophosphocholine; L-hydroxylysine; 1-Didecanoylglycerophosphoethanolamine (C12:0 Pe); 1-Tridecanoylglycerophosphoethanolamine (C13:0 Pe); 1-Myristoylglycerophosphoethanolamine (C14:0 Pe); 1-Pentadecanoylglycerophosphoethanolamine (C15:0 Pe); 1-Hexadecenoylglycerophosphoethanolamine (C16:1 Pe, Delta 9); 1-Heptadecanoylglycerophosphoethanolamine (C17:0 Pe); 1-Eicosatrienoylglycerophosphoethanolamine (Delta 11, 14, 17), Lpe (20:3); 1-Docosatetraenoyglycerophosphoethanolamine (22:4, Delta 7, 10, 13, 16); 1-Docosahexenoylglyceroethanolamine (Delta 4, 7, 10, 13, 16, 19), Lpe (22:6); 2-Linoleoylglycerophosphoethanolamine; 1-Arachidonoyl-Sn-Glycero-3-Phosphoethanolamine; 1-Dihomo-Linolenoylglycerophosphoethanolamine (20:3, Delta 8, 11, 14); 1-Linoleoylglycerophosphoethanolamine (Delta 9,12); Pentadecanoyl Thanolamide (C15:0); 1-Oleoylglycerophosphoethanolamine (Delta 9); 1-Palmitoylglycerophosphoethanolamine; 1-Stearoylglycerophosphoethanolamine; Palmitoylethanolamide; saccharopine; sebacic acid; Sm (D18:0/24:1), Sphingomyelin; Sm (D18:1/14:0), Sphingomyelin; Sm (D18:1/15:0), Sphingomyelin; Sm (D18:1/16:0), Sphingomyelin; Sm (D18:1/16:1), Sphingomyelin; Sm (D18:1/17:0), Sphingomyelin; Sm (D18:1/18:0), Sphingomyelin; Sm (D18:1/18:1), Sphingomyelin; Sm (D18:1/20:0), Sphingomyelin; Sm (D18:1/20:1), Sphingomyelin; Sm (D18:1/21:0), Sphingomyelin; Sm (D18:1/22:0), Sphingomyelin; Sm (D18:1/22:1), Sphingomyelin; Sm (D18:1/23:0), Sphingomyelin; Sm (D18:0/24:0), Sphingomyelin; Sm (D18:0/25:0), Sphingomyelin; Stearoyl Ethanolamide; suberic acid; cia-5,8, tetradecadienoic acid; C14:0-Ethanolamide, Tetradecanoyl Ethanolamide; threonate; N6,N6,N6-trimethyl-L-lysine; Tridecanoyl Thanolamide (C13:0); tetradecenoylcarnitine(5); thromboxane B2; urocanate; 20-HETE; 1-Vaccenoyl-Cholesterol, Cholesterol-Ester (18:1, Delta 11); 1-Linoleoyl-Cholesterol, Cholesterol-Ester (18:2, Delta 9, 12); 1-Gamma-Linolenoyl-Cholesterol, Cholesterol-Ester (18:3, Delta 6, 9, 12); Cholesteryl Arachidonate, Cholesterol-Ester (20:4, Delta 5,8,11,14); cholesteryl (5Z,8Z,11Z,14Z,17Z)-eicosapentaenoate; Cholesteryl Docosahexanoate, Cholesterol-Ester (22:6, Delta 4,7,10,13,16,19); Acetyl Isoleucine (Chemspider Id: 9964364); N-Acetylleucine; Acetylhomoserine; 3-(3-Hydroxy-Phenyl)Propionate; 3-methoxytyramine; 5-aminolevulinate; D-Arabitol; N-acetyl-L-glutamate; allantoin; cis-gondoic acid; lauric acid; Glycerol 2-Phosphate; glycolate; L-cysteate; OAA; phenylacetate; Phenyllactate; 3-phosphoserine; (9E)-tetradecenoic acid; 3-hydroxycinnamic acid.

Subsystem: Exchange/demand reactions